One subsystem of EMBL GEMs Lactococcus lactis subsp lactis Il1403 IL1403, a genome-scale metabolic model of Lactococcus lactis subsp lactis Il1403 IL1403: 21 reactions and 20 genes.
The model file names no subsystems; reactions are grouped by the subsystem or pathway that their identifiers have in BiGG, VMH, KEGG or MetaCyc, so a group may be only a fragment of its pathway.

1. 3-deoxy-D-arabino-heptulosonate 7-phosphate synthetase, EC 2.5.1.54
   D-Erythrose 4-phosphate + H2O + Phosphoenolpyruvate -> 2-Dehydro-3-deoxy-D-arabino-heptonate 7-phosphate + Phosphate  (cytosol)
   Genes: NP_266272.1

2. 3-dehydroquinate synthase, EC 4.2.3.4
   2-Dehydro-3-deoxy-D-arabino-heptonate 7-phosphate -> 3-Dehydroquinate + Phosphate  (cytosol)
   Genes: NP_267899.1 or NP_267912.1

3. 3-dehydroquinate dehydratase, irreversible, EC 4.2.1.10
   3-Dehydroquinate -> 3-Dehydroshikimate + H2O  (cytosol)
   Genes: NP_267798.1

4. Shikimate dehydrogenase, EC 1.1.1.282
   3-Dehydroshikimate + H+ + Nicotinamide adenine dinucleotide phosphate - reduced <-> Nicotinamide adenine dinucleotide phosphate + Shikimate  (cytosol)
   Genes: NP_267913.1

5. Shikimate kinase, EC 2.7.1.71
   ATP + Shikimate -> ADP + H+ + Shikimate 5-phosphate  (cytosol)
   Genes: NP_267899.1

6. 3-phosphoshikimate 1-carboxyvinyltransferase, EC 2.5.1.19
   Phosphoenolpyruvate + Shikimate 5-phosphate <-> 5-O-(1-Carboxyvinyl)-3-phosphoshikimate + Phosphate  (cytosol)
   Genes: NP_267900.1

7. Chorismate synthase, EC 4.2.3.5
   5-O-(1-Carboxyvinyl)-3-phosphoshikimate -> Chorismate + Phosphate  (cytosol)
   Genes: NP_267908.1

8. Anthranilate synthase, EC 4.1.3.27
   Chorismate + L-Glutamine -> Anthranilate + L-Glutamate + H+ + Pyruvate  (cytosol)
   Genes: NP_267624.2 or NP_268207.1 or (NP_267625.1 and NP_267626.1)

9. Anthranilate phosphoribosyltransferase, EC 2.4.2.18
   Anthranilate + 5-Phospho-alpha-D-ribose 1-diphosphate -> Diphosphate + N-(5-Phospho-D-ribosyl)anthranilate  (cytosol)
   Genes: NP_267624.2

10. Phosphoribosylanthranilate isomerase (irreversible), EC 5.3.1.24
   N-(5-Phospho-D-ribosyl)anthranilate -> 1-(2-Carboxyphenylamino)-1-deoxy-D-ribulose 5-phosphate  (cytosol)
   Genes: NP_267622.1

11. Indole-3-glycerol-phosphate synthase, EC 4.1.1.48
   1-(2-Carboxyphenylamino)-1-deoxy-D-ribulose 5-phosphate + H+ -> C'-(3-Indolyl)-glycerol 3-phosphate + CO2 + H2O  (cytosol)
   Genes: NP_267623.1

12. Tryptophan synthase (indoleglycerol phosphate), EC 4.2.1.20
   C'-(3-Indolyl)-glycerol 3-phosphate + L-Serine -> Glyceraldehyde 3-phosphate + H2O + L-Tryptophan  (cytosol)
   Genes: NP_267618.1 and NP_267619.1

13. Tryptophan synthase (indoleglycerol phosphate), EC 4.2.1.20
   C'-(3-Indolyl)-glycerol 3-phosphate -> Glyceraldehyde 3-phosphate + Indole  (cytosol)
   Genes: NP_267618.1

14. Tryptophan synthase (indole), EC 4.2.1.20
   Indole + L-Serine -> H2O + L-Tryptophan  (cytosol)
   Genes: NP_267619.1

15. Phenylalanine transaminase, EC 2.6.1.9
   2-Oxoglutarate + L-Phenylalanine <-> L-Glutamate + Phenylpyruvate  (cytosol)
   Genes: NP_268189.1

16. Tyrosine transaminase, EC 2.6.1.1, 2.6.1.5, 2.6.1.57
   2-Oxoglutarate + L-Tyrosine <-> 3-(4-Hydroxyphenyl)pyruvate + L-Glutamate  (cytosol)
   Genes: NP_268189.1

17. Indolepyruvate ferredoxin oxidoreductase (phenylpyvurate)
   Coenzyme A + Phenylpyruvate + Ferredoxin (oxidized form 4:2) <-> CO2 + H+ + Phenylacetyl-CoA + Ferredoxin (reduced form 4:2)  (cytosol)

18. Chorismate mutase, EC 5.4.99.5
   Chorismate -> Prephenate  (cytosol)
   Genes: NP_268354.1

19. Prephenate dehydrogenase, EC 1.3.1.12
   Nicotinamide adenine dinucleotide + Prephenate -> 3-(4-Hydroxyphenyl)pyruvate + CO2 + Nicotinamide adenine dinucleotide - reduced  (cytosol)
   Genes: NP_267901.1

20. Prephenate dehydratase, EC 4.2.1.91
   H+ + Prephenate -> CO2 + H2O + Phenylpyruvate  (cytosol)
   Genes: NP_267898.1 or NP_268354.1

21. Indole 3 pyruvate decarboxylase, EC 4.1.1.74
   H+ + Indolepyruvate <-> CO2 + Indole 3 acetaldehyde  (cytosol)
   Genes: NP_267460.1

Subsystem: Tyrosine, Tryptophan, and Phenylalanine Metabolism